Model Exported from COBRA Toolbox (emilpaulitz/PCM): MetaCyc:L-phenylalanine degradation III
Organism: an organism or community that the file does not name
3 reactions and 11 genes.

1. L-Phenylalanine:2-oxoglutarate aminotransferase (R00694), EC 2.6.1.1, 2.6.1.9
   alpha-Ketoglutarate, 2-Oxoglutarate + Phenylalanine <-> Glutamate + Phenylpyruvate  (chloroplast)
   Genes: lcl_VAHF01000005.1_prot_TXG62232.1_1520

2. phenylpyruvate carboxy-lyase (phenylacetaldehyde-forming) (R01377), EC 4.1.1.43
   H+, proton + Phenylpyruvate -> CO2, carbon dioxide + Phenylacetaldehyde  (chloroplast)
   Genes: Potri.006G102500 or Potri.017G151900 or Potri.009G073700 or Potri.016G120100 or Potri.011G064000 or Potri.T102400 or Potri.T143400 or Potri.004G054100
   Note: Evidence and GPR from Uniprot or BRENDA

3. phenylethylalcohol:NAD+ oxidoreductase (R02611), EC 1.1.1.90
   NAD+ + Phenylethyl alcohol <-> NADH + H+, proton + Phenylacetaldehyde  (chloroplast)
   Genes: lcl_VAHF01000002.1_prot_TXG70705.1_2562 or lcl_VAHF01000008.1_prot_TXG56106.1_376
   Note: Evidence and GPR from Uniprot or BRENDA